Pathway: Purine metabolism - Chlamydia trachomatis A/HAR-13
KEGG pathway cta00230
Organism: Chlamydia trachomatis A/HAR-13 (Prokaryotes > Bacteria > Chlamydiota > Chlamydia)
Projected from a reference pathway through KEGG orthologs, so not all of it need apply to this organism.
Class: Metabolism > Nucleotide metabolism

Deoxyribonucleotide biosynthesis, ADP/GDP/CDP/UDP => dATP/dGTP/dCTP/dUTP (module M00053, complete in this genome)
(1) ADP => dADP. dADP + Thioredoxin disulfide + H2O <=> Thioredoxin + ADP (R02017, EC 1.17.4.1). Catalysed by ribonucleoside-diphosphate reductase alpha chain: nrdA (CTA_0901); ribonucleoside-diphosphate reductase beta chain: nrdB (CTA_0902).
(2) dADP <=> dATP. ATP + dADP <=> ADP + dATP (R01137, EC 2.7.4.6). Catalysed by nucleoside-diphosphate kinase: ndk (CTA_0548).
(3) New starting compound: GDP => dGDP. dGDP + Thioredoxin disulfide + H2O <=> GDP + Thioredoxin (R02019, EC 1.17.4.1). Catalysed by ribonucleoside-diphosphate reductase alpha chain: nrdA; ribonucleoside-diphosphate reductase beta chain: nrdB.
(4) dGDP <=> dGTP. ATP + dGDP <=> ADP + dGTP (R01857, EC 2.7.4.6). Catalysed by nucleoside-diphosphate kinase: ndk.
(5) New starting compound: CDP => dCDP. dCDP + Thioredoxin disulfide + H2O <=> Thioredoxin + CDP (R02024, EC 1.17.4.1). Catalysed by ribonucleoside-diphosphate reductase alpha chain: nrdA; ribonucleoside-diphosphate reductase beta chain: nrdB.
(6) dCDP => dCTP. ATP + dCDP <=> ADP + dCTP (R02326, EC 2.7.4.6). Catalysed by nucleoside-diphosphate kinase: ndk.
(7) New starting compound: UDP => dUDP. dUDP + Thioredoxin disulfide + H2O <=> Thioredoxin + UDP (R02018, EC 1.17.4.1). Catalysed by ribonucleoside-diphosphate reductase alpha chain: nrdA; ribonucleoside-diphosphate reductase beta chain: nrdB.
(8) dUDP => dUTP. ATP + dUDP <=> ADP + dUTP (R02331, EC 2.7.4.6). Catalysed by nucleoside-diphosphate kinase: ndk.

Adenine ribonucleotide degradation, AMP => Urate (module M00958, partly present)
(1) AMP => IMP. Reaction R00181. No gene is listed for this step.
(2) IMP => Inosine. IMP + H2O <=> Inosine + Orthophosphate (R01126, EC 3.1.3.5). Catalysed by 5'/3'-nucleotidase: surE (CTA_0238).
(3) From the substrate of step 1: AMP => Adenosine. AMP + H2O <=> Adenosine + Orthophosphate (R00183, EC 3.1.3.5). Catalysed by 5'/3'-nucleotidase: surE.
(4) Adenosine => Inosine. Adenosine + H2O <=> Inosine + Ammonia (R01560, EC 3.5.4.4). Catalysed by purine-nucleoside/S-methyl-5'-thioadenosine phosphorylase / adenosine deaminase: CTA_0060.
(5) Inosine <=> Hypoxanthine. Inosine + Orthophosphate <=> Hypoxanthine + alpha-D-Ribose 1-phosphate (R01863, EC 2.4.2.1). Catalysed by purine-nucleoside/S-methyl-5'-thioadenosine phosphorylase / adenosine deaminase: CTA_0060.
(6) Hypoxanthine => Xanthine. Reaction R01768 or R01769. No gene is listed for this step.
(7) Xanthine => Urate. Reaction R02103 or R02107. No gene is listed for this step.

Adenine ribonucleotide biosynthesis, IMP => ADP,ATP (module M00049, partly present)
(1) IMP => N6-(1,2-Dicarboxyethyl)-AMP. Reaction R01135. No gene is listed for this step.
(2) N6-(1,2-Dicarboxyethyl)-AMP => AMP. Reaction R01083. No gene is listed for this step.
(3) AMP <=> ADP. ATP + AMP <=> 2 ADP (R00127, EC 2.7.4.3). Catalysed by adenylate kinase: adk (CTA_0135).
(4) ADP <=> ATP. ATP + NDP <=> ADP + Nucleoside triphosphate (R00331, EC 2.7.4.6). Catalysed by nucleoside-diphosphate kinase: ndk.

Guanine ribonucleotide biosynthesis, IMP => GDP,GTP (module M00050, partly present)
(1) IMP => Xanthosine 5'-phosphate. Reaction R01130. No gene is listed for this step.
(2) Xanthosine 5'-phosphate => GMP. Reaction R01230 or R01231. No gene is listed for this step.
(3) GMP <=> GDP. ATP + GMP <=> ADP + GDP (R00332, EC 2.7.4.8). Catalysed by guanylate kinase: gmk (CTA_0032).
(4) GDP <=> GTP. ATP + GDP <=> ADP + GTP (R00330, EC 2.7.4.6). Catalysed by nucleoside-diphosphate kinase: ndk.

Guanine ribonucleotide degradation, GMP => Urate (module M00959, partly present)
(1) GMP => Guanosine. GMP + H2O <=> Guanosine + Orthophosphate (R01227, EC 3.1.3.5). Catalysed by 5'/3'-nucleotidase: surE.
(2) Guanosine <=> Guanine. Guanosine + Orthophosphate <=> Guanine + alpha-D-Ribose 1-phosphate (R02147, EC 2.4.2.1). Catalysed by purine-nucleoside/S-methyl-5'-thioadenosine phosphorylase / adenosine deaminase: CTA_0060.
(3) Guanine => Xanthine. Reaction R01676. No gene is listed for this step.
(4) Xanthine => Urate. Reaction R02103 or R02107. No gene is listed for this step.

Further reactions
AMP => Adenine. AMP + H2O <=> Adenine + D-Ribose 5-phosphate (R00182, EC 3.2.2.4). Catalysed by AMP nucleosidase: amn (CTA_0820).
dAMP <=> dADP. ATP + dAMP <=> ADP + dADP (R01547, EC 2.7.4.3). Catalysed by adenylate kinase: adk.
dAMP <=> Deoxyadenosine. dAMP + H2O <=> Deoxyadenosine + Orthophosphate (R02088, EC 3.1.3.5). Catalysed by 5'/3'-nucleotidase: surE.
Adenosine <=> Adenine. Adenosine + Orthophosphate <=> Adenine + alpha-D-Ribose 1-phosphate (R01561, EC 2.4.2.1). Catalysed by purine-nucleoside/S-methyl-5'-thioadenosine phosphorylase / adenosine deaminase: CTA_0060.
Xanthosine 5'-phosphate => Xanthosine. Xanthosine 5'-phosphate + H2O <=> Xanthosine + Orthophosphate (R02719, EC 3.1.3.5). Catalysed by 5'/3'-nucleotidase: surE.
dGTP => dGMP. dGTP + H2O <=> dGMP + Diphosphate (R01855, EC 3.6.1.-). Catalysed by XTP/dITP diphosphohydrolase: CTA_0658.
dGMP <=> Deoxyguanosine. dGMP + H2O <=> Deoxyguanosine + Orthophosphate (R01968, EC 3.1.3.5). Catalysed by 5'/3'-nucleotidase: surE.
dGMP <=> dGDP. ATP + dGMP <=> ADP + dGDP (R02090, EC 2.7.4.8). Catalysed by guanylate kinase: gmk.
dZMP => dZDP. dZMP + ATP <=> dZDP + ADP (R12852, EC 2.7.4.8). Catalysed by guanylate kinase: gmk.
dZDP => dZTP. dZDP + ATP <=> dZTP + ADP (R12853, EC 2.7.4.6). Catalysed by nucleoside-diphosphate kinase: ndk.
IDP <=> ITP. ATP + IDP <=> ADP + ITP (R00722, EC 2.7.4.6). Catalysed by nucleoside-diphosphate kinase: ndk.
ITP => IMP. ITP + H2O <=> IMP + Diphosphate (R00720, EC 3.6.1.66). Catalysed by XTP/dITP diphosphohydrolase: CTA_0658.
XTP => Xanthosine 5'-phosphate. XTP + H2O <=> Xanthosine 5'-phosphate + Diphosphate (R02720, EC 3.6.1.66). Catalysed by XTP/dITP diphosphohydrolase: CTA_0658.
dIDP <=> dITP. ATP + dIDP <=> ADP + dITP (R03530, EC 2.7.4.6). Catalysed by nucleoside-diphosphate kinase: ndk.
dITP => 2'-Deoxyinosine 5'-phosphate. dITP + H2O <=> 2'-Deoxyinosine 5'-phosphate + Diphosphate (R03531, EC 3.6.1.66). Catalysed by XTP/dITP diphosphohydrolase: CTA_0658.
3'-AMP => Adenosine. 3'-AMP + H2O <=> Adenosine + Orthophosphate (R01562, EC 3.1.3.6). Catalysed by 5'/3'-nucleotidase: surE.
Guanosine 3'-phosphate => Guanosine. Guanosine 3'-phosphate + H2O <=> Guanosine + Orthophosphate (R02148, EC 3.1.3.6). Catalysed by 5'/3'-nucleotidase: surE.

Modules complete in this genome
Deoxyribonucleotide biosynthesis, ADP/GDP/CDP/UDP => dATP/dGTP/dCTP/dUTP (M00053)
